One subsystem of 2024_论文复原 (nk17111025-hub/ATCC23270-GEM), a genome-scale metabolic model of an organism or community that the file does not name: 4 reactions and 5 genes.
The model file names no subsystems; reactions are grouped by the subsystem or pathway that their identifiers have in BiGG, VMH, KEGG or MetaCyc, so a group may be only a fragment of its pathway.

- ATP + Acetyl-CoA + HCO3 -> h + Orthophosphate + ADP + Malonyl-CoA in the cytosol. Acetyl-CoA carboxylase (EC 6.4.1.2), encoded by AFE_1462 or AFE_0196 or AFE_0195 or AFE_2067.
- Malonyl-CoA + ACP <-> CoA + Malonyl-ACP in the cytosol. Malonyl-CoA-ACP transacylase (EC 2.3.1.-, 2.3.1.0, 2.3.1.39), encoded by AFE_1907.
- h + Malonyl-ACP -> CO2 + Acetyl-ACP in the cytosol. Malonyl-ACP decarboxylase (EC 2.3.1, 4.1.1.87), no gene assigned.
- Acetyl-CoA + ACP <-> CoA + Acetyl-ACP in the cytosol. Acetyl-CoA ACP transacylase (EC 2.3.1.-, 2.3.1.179, 2.3.1.180), no gene assigned.

Genes: AFE_1462, AFE_0196, AFE_0195, AFE_2067, AFE_1907

Subsystem: Membrane Lipid Metabolism